Cardiolipin Biosynthesis CL(10:0/12:0/18:1(11Z)/20:1(13Z)) (PW003866)

Organism: Saccharomyces cerevisiae S288C
Source: YMDB

Reactions of these enzymes among the pathway's metabolites:
1. PA(10:0/12:0) + Hydrogen Ion + Cytidine triphosphate => Pyrophosphate + CDP-DG(10:0/12:0); enzyme: Phosphatidate cytidylyltransferase (CDS1), Phosphatidate cytidylyltransferase, mitochondrial (TAM41)
2. CDP-DG(10:0/12:0) + Glycerol 3-phosphate => PGP(16:0/16:0) + Hydrogen Ion + Cytidine monophosphate; enzyme: CDP-diacylglycerol--glycerol-3-phosphate 3-phosphatidyltransferase (PGS1)
3. PGP(16:0/16:0) + water => phosphate + PG(16:0/16:0); enzyme: Phosphatidylglycerophosphatase GEP4, mitochondrial (GEP4)
4. PG(16:0/16:0) + CDP-DG(18:1(11Z)/20:1(13Z)) => Cytidine monophosphate + Hydrogen Ion + CL(10:0/12:0/18:1(11Z)/20:1(13Z)); enzyme: Cardiolipin synthase (CRD1)
5. CL(10:0/12:0/18:1(11Z)/20:1(13Z)) => 1-MLCL(0:0/16:0/16:0/16:0); enzyme: Cld1p (N1P9W4)
6. 2-MLCL(16:0/16:0/16:0/0:0) => CL(10:0/12:0/18:1(11Z)/20:1(13Z)); enzyme: Taz1p (N1NWI7)

Proteins:
Probable 1-acyl-sn-glycerol-3-phosphate acyltransferase (SLC1, YDL052C, P33333); Glycerol-3-phosphate O-acyltransferase 1 (GPT1, YBL011W, P32784); Glycerol-3-phosphate O-acyltransferase 2 (GPT2, YKR067W, P36148); Lysophospholipid acyltransferase (ALE1, YOR175C, Q08548); CDP-diacylglycerol--glycerol-3-phosphate 3-phosphatidyltransferase (PGS1, YCL004W, P25578); Phosphatidate cytidylyltransferase (CDS1, YBR029C, P38221); Cardiolipin synthase (CRD1, YDL142C, Q07560); Lipase 5 (TGL5, YOR081C, Q12043); Lipase 4 (TGL4, YKR089C, P36165); Phosphatidylglycerophosphatase GEP4, mitochondrial (GEP4, YHR100C, P38812); Taz1p (N1NWI7); Cld1p (N1P9W4); Mitochondrial distribution and morphology protein 35 (MDM35, YKL053C-A, O60200); Mitochondrial distribution and morphology protein 10 (MDM10, YAL010C, P18409); Maintenance of mitochondrial morphology protein 1 (MMM1, YLL006W, P41800); Mitochondrial distribution and morphology protein 34 (MDM34, YGL219C, P53083); Phosphatidate cytidylyltransferase, mitochondrial (TAM41, YGR046W, P53230); Protein UPS1, mitochondrial (UPS1, YLR193C, Q05776); Lysophosphatidic acid:oleoyl-CoA acyltransferase 1 (LOA1, YPR139C, Q06508); Mitochondrial distribution and morphology protein 12 (MDM12, YOL009C, Q92328)

Metabolites:
Coenzyme A; Glycerol 3-phosphate; Pyrophosphate; LPA(16:0/0:0); Cytidine triphosphate; Palmityl-CoA; Dihydroxyacetone phosphate; Cytidine monophosphate; NADPH; NADP; hexadec-2-enoyl-CoA; palmitoyl-CoA; hydron; water; phosphate; PA(16:0/16:1(9Z)); CL(10:0/12:0/18:1(11Z)/20:1(13Z)); 1-MLCL(0:0/16:0/16:0/16:0); 2-MLCL(16:0/16:0/16:0/0:0); CDP-DG(10:0/12:0); CDP-DG(18:1(11Z)/20:1(13Z)); PA(10:0/12:0); PGP(16:0/16:0); PG(16:0/16:0); Glycerone phosphate